Tyrosine, Tryptophan, and Phenylalanine Metabolism in an organism or community that the file does not name
Subsystem of SRR9275276.asm1 (Gibbons-Lab/2021_microbiome_course_data), a genome-scale metabolic model of an organism or community that the file does not name. It holds 21 reactions and 26 genes.
The model file names no subsystems; reactions are grouped by the subsystem or pathway that their identifiers have in BiGG, VMH, KEGG or MetaCyc, so a group may be only a fragment of its pathway.

1. 3-deoxy-D-arabino-heptulosonate 7-phosphate synthetase, EC 2.5.1.54
   D-Erythrose 4-phosphate + H2O + Phosphoenolpyruvate -> 2-Dehydro-3-deoxy-D-arabino-heptonate 7-phosphate + Phosphate  (cytosol)
   Genes: k141_38_19

2. 3-dehydroquinate synthase, EC 4.2.3.4
   2-Dehydro-3-deoxy-D-arabino-heptonate 7-phosphate -> 3-Dehydroquinate + Phosphate  (cytosol)
   Genes: k141_56_7

3. 3-dehydroquinate dehydratase, irreversible, EC 4.2.1.10
   3-Dehydroquinate -> 3-Dehydroshikimate + H2O  (cytosol)
   Genes: k141_23_60 or k141_56_7 or k141_93_23

4. Shikimate dehydrogenase, EC 1.1.1.25, 1.1.1.282
   3-Dehydroshikimate + H+ + NADPH <-> NADP+ + Shikimate  (cytosol)
   Genes: k141_56_161 or k141_56_7

5. Shikimate kinase, EC 2.7.1.71
   ATP + Shikimate -> ADP + H+ + Shikimate 5-phosphate  (cytosol)
   Genes: k141_37_181 or k141_56_7

6. 3-phosphoshikimate 1-carboxyvinyltransferase, EC 2.5.1.19
   Phosphoenolpyruvate + Shikimate 5-phosphate <-> 5-O-(1-Carboxyvinyl)-3-phosphoshikimate + Phosphate  (cytosol)
   Genes: k141_40_108 or k141_56_7

7. Chorismate synthase, EC 4.2.3.5
   5-O-(1-Carboxyvinyl)-3-phosphoshikimate -> Chorismate + Phosphate  (cytosol)
   Genes: k141_33_117

8. Anthranilate synthase, EC 4.1.3.27
   Chorismate + L-Glutamine -> Anthranilate + L-Glutamate + H+ + Pyruvate  (cytosol)
   Genes: k141_78_142 or k141_78_143 or k141_78_144 or (k141_78_142 and k141_78_143) or (k141_78_142 and k141_78_144)

9. Anthranilate phosphoribosyltransferase, EC 2.4.2.18
   Anthranilate + 5-Phospho-alpha-D-ribose 1-diphosphate -> Diphosphate + N-(5-Phospho-D-ribosyl)anthranilate  (cytosol)
   Genes: k141_78_142 or k141_78_144

10. Phosphoribosylanthranilate isomerase (irreversible), EC 5.3.1.24
   N-(5-Phospho-D-ribosyl)anthranilate -> 1-(2-Carboxyphenylamino)-1-deoxy-D-ribulose 5-phosphate  (cytosol)
   Genes: k141_63_39 or k141_78_146

11. Indole-3-glycerol-phosphate synthase, EC 4.1.1.48
   1-(2-Carboxyphenylamino)-1-deoxy-D-ribulose 5-phosphate + H+ -> C'-(3-Indolyl)-glycerol 3-phosphate + CO2 + H2O  (cytosol)
   Genes: k141_78_143 or k141_78_145 or k141_78_146

12. Tryptophan synthase (indoleglycerol phosphate), EC 4.2.1.20
   C'-(3-Indolyl)-glycerol 3-phosphate + L-Serine -> Glyceraldehyde 3-phosphate + H2O + L-Tryptophan  (cytosol)
   Genes: k141_78_141 or k141_78_147 or (k141_23_29 and k141_78_147) or (k141_78_141 and k141_78_147) or (k141_23_29 and k141_78_141 and k141_78_147)

13. Tryptophanase (L-tryptophan), EC 4.1.99.1
   H2O + L-Tryptophan <-> Indole + Ammonium + Pyruvate  (cytosol)
   Genes: k141_89_87

14. Tryptophan synthase (indole), EC 4.2.1.122, 4.2.1.20
   Indole + L-Serine -> H2O + L-Tryptophan  (cytosol)
   Genes: k141_23_29 or k141_78_141 or (k141_78_141 and k141_78_147)

15. Tryptophan synthase (indoleglycerol phosphate), EC 4.1.2.8, 4.2.1.20
   C'-(3-Indolyl)-glycerol 3-phosphate -> Glyceraldehyde 3-phosphate + Indole  (cytosol)
   Genes: k141_78_141 or k141_78_147 or (k141_78_141 and k141_78_147)

16. Phenylalanine transaminase, EC 2.6.1.1, 2.6.1.5, 2.6.1.57, 2.6.1.9
   2-Oxoglutarate + L-Phenylalanine <-> L-Glutamate + Phenylpyruvate  (cytosol)
   Genes: k141_23_74 or k141_37_150 or k141_56_127 or k141_58_59 or k141_5_12 or k141_63_59 or (k141_37_150 and k141_63_59)

17. Tyrosine transaminase, EC 2.6.1.1, 2.6.1.5, 2.6.1.57, 2.6.1.9
   2-Oxoglutarate + L-Tyrosine <-> 3-(4-Hydroxyphenyl)pyruvate + L-Glutamate  (cytosol)
   Genes: k141_23_74 or k141_37_150 or k141_56_127 or k141_58_59 or k141_5_12 or k141_63_59 or (k141_37_150 and k141_63_59)

18. Tyrosine transaminase  irreversible, EC 2.6.1.1, 2.6.1.5, 2.6.1.57, 2.6.1.9
   3-(4-Hydroxyphenyl)pyruvate + L-Glutamate -> 2-Oxoglutarate + L-Tyrosine  (cytosol)
   Genes: k141_5_12

19. Chorismate mutase, EC 5.4.99.5
   Chorismate -> Prephenate  (cytosol)
   Genes: k141_38_18 or k141_38_19 or k141_38_21

20. Prephenate dehydrogenase, EC 1.3.1.12
   NAD+ + Prephenate -> 3-(4-Hydroxyphenyl)pyruvate + CO2 + NADH  (cytosol)
   Genes: k141_38_18

21. Prephenate dehydratase, EC 4.2.1.51, 4.2.1.91
   H+ + Prephenate -> CO2 + H2O + Phenylpyruvate  (cytosol)
   Genes: k141_38_21